Oxidative phosphorylation - Leptotrichia sp. oral taxon 847
KEGG pathway lot00190
Organism: Leptotrichia sp. oral taxon 847 (Prokaryotes > Bacteria > Fusobacteriota > Leptotrichia)
The steps and any description are KEGG's general ones. This genome's genes are matched to them by orthology.
Only part of this genome's gene assignments is listed here.
Class: Metabolism > Energy metabolism

[Genes]
  AXF11_07615: ATP synthase subunit alpha [K02111; EC 7.1.2.2, 7.2.2.1]
  AXF11_07625: ATP synthase subunit beta [K02112; EC 7.1.2.2, 7.2.2.1]
  AXF11_09375: ATP synthase subunit A [K02117; EC 7.1.2.2, 7.2.2.1]
  AXF11_09365: ATPase [K02119]
  AXF11_02925: inorganic pyrophosphatase [K15986; EC 3.6.1.1]

[Modules complete in this genome]
  F-type ATPase, prokaryotes and chloroplasts (M00157)
  V/A-type ATPase, prokaryotes (M00159)
